Novobiocin biosynthesis in Cellulophaga algicola (strain DSM 14237 / IC166 / ACAM 630)
Subsystem of Path2Models BMID000000141668, a genome-scale metabolic model of Cellulophaga algicola (strain DSM 14237 / IC166 / ACAM 630). It holds 2 reactions and 5 genes.
The model assigns no subsystems; reactions are grouped by the KEGG pathway of their KEGG reaction, so a group may be only a fragment of its pathway. Arrows are two-way because the pipeline did not curate directions.

reaction | equation | compartment | EC | gene rule | PMID
L-tyrosine:2-oxoglutarate aminotransferase | 2-oxoglutarate + L-tyrosine zwitterion <=> 3-(4-hydroxyphenyl)pyruvate + L-glutamate | intracellular | 2.6.1.1, 2.6.1.5, 2.6.1.57, 2.6.1.9 | Celal_2251 or Celal_2311 or Celal_4156 | -
Prephenate:NAD+ oxidoreductase(decarboxylating) | prephenate + NAD(+) <=> NADH(2-) + CO(2) + 3-(4-hydroxyphenyl)pyruvate | intracellular | 1.3.1.12, 1.3.1.43, 1.3.1.52 | Celal_2183 or MetaCyc_GHJ1_2214_MONOMER | -

Genes: Celal_2251, Celal_2311, Celal_4156, Celal_2183, MetaCyc_GHJ1_2214_MONOMER